GCA_000742135.1 (dienerlab/2026_strain_course): adenosylcobalamin biosynthesis from adenosylcobinamide-GDP I
Organism: an organism or community that the file does not name
6 reactions and 4 genes.

1. Nicotinate-nucleotide:dimethylbenzimidazole phospho-D-ribosyltransferase (rxn02897_c0), EC 2.4.2.21
   Nicotinate ribonucleotide + Dimethylbenzimidazole <-> H+ + Niacin + alpha-Ribazole 5'-phosphate  (cytosol)
   Genes: KN046818_1_3411 or KN046818_1_4133
   KEGG R04148; MetaNetX MNXR101979

2. alpha-ribazole 5-phosphate phosphatase (rxn03150_c0), EC 3.1.3.73
   H2O + alpha-Ribazole 5'-phosphate -> Phosphate + alpha-Ribazole  (cytosol)
   Genes: KN046818_1_1159
   KEGG R04594; MetaNetX MNXR104116

3. Adenosylcobalamin 5'-phosphate synthase (rxn03538_c0), EC 2.7.8.26
   alpha-Ribazole + Adenosylcobinamide-GDP <-> H+ + GMP + Calomide  (cytosol)
   Genes: KN046818_1_4132
   KEGG R05223; MetaNetX MNXR95469

4. Nicotinate-nucleotide 5-hydroxybenzimidazole phosphoribosyltransferase (rxn10582_c0), EC 2.4.2.21
   Nicotinate ribonucleotide + 5-hydroxybenzimidazole -> H+ + Niacin + N1-(5-Phospho-alpha-D-ribosyl)-5-hydroxybenzimidazole  (cytosol)
   Genes: KN046818_1_3411 or KN046818_1_4133

5. adenosylcobinamide-GDP ribazoletransferase (rxn46006_c0), EC 2.7.8.26
   Adenosylcobinamide-GDP + N1-(5-Phospho-alpha-D-ribosyl)-5-hydroxybenzimidazole -> H+ + GMP + Coalpha-[alpha-(5-hydroxybenzimidazolyl)]-Cobeta-adenosylcobamide 5'-phosphate  (cytosol)
   Genes: KN046818_1_4132

6. adenosylcobalamin/?-ribazole phosphatase (rxn48494_c0), EC 3.1.3.73
   H2O + Coalpha-[alpha-(5-hydroxybenzimidazolyl)]-Cobeta-adenosylcobamide 5'-phosphate -> Phosphate + Coalpha-[alpha-(5-hydroxybenzimidazolyl)]-Cobeta-adenosylcobamide  (cytosol)
   Genes: KN046818_1_1159

Genes: KN046818_1_3411, KN046818_1_4133, KN046818_1_1159, KN046818_1_4132